One subsystem of Path2Models BMID000000140857, a genome-scale metabolic model of Lactococcus lactis subsp. lactis (strain IL1403): 2 reactions and 2 genes.
The model assigns no subsystems; reactions are grouped by the KEGG pathway of their KEGG reaction, so a group may be only a fragment of its pathway. Arrows are two-way because the pipeline did not curate directions.

reaction | equation | compartment | EC | gene rule | PMID
retinol:NAD+ oxidoreductase | H(+) + NADH(2-) + retinal <=> all-trans-retinol + NAD(+) | intracellular | 1.1.1.1, 1.1.1.105 | L190278 or L55758 | -
retinol: NADP+ oxidoreductase | H(+) + retinal + NADPH <=> all-trans-retinol + NADP(+) | intracellular | 1.1.1.-, 1.1.1.105, 1.1.1.300 | L190278 or L55758 | -

Genes: L190278, L55758

Subsystem: Retinol metabolism